Lachnobacterium_bovis_NK4B19_[LacbovNK4B19_FD]-draft (thh32/MiMiC2): oleate beta-oxidation (isomerase-dependent, yeast)
Organism: Lachnobacterium bovis NK4B19
10 reactions and 1 gene.

1. 3-cis-Dodecenoyl-CoA delta3-cis-delta2-trans-isomerase (rxn02869_c0), EC 5.3.3.8
   (3Z)-Dodecenoyl-CoA <-> H+ + (2E)-Dodecenoyl-CoA  (cytosol)
   Genes: scaffold00006_20334_19495
   KEGG R04100; MetaNetX MNXR108657

2. cis,cis-3,6-Dodecadienoyl-CoA delta3-cis-delta2-trans-isomerase (rxn03254_c0), EC 5.3.3.8
   cis,cis-3,6-Dodecadienoyl-CoA <-> trans,cis-Lauro-2,6-dienoyl-CoA  (cytosol)
   Genes: scaffold00006_20334_19495
   KEGG R04756; MetaNetX MNXR109096

3. hexadecenoyl-coa cis-trans isomerization (rxn08706_c0), EC 5.3.3.8
   Hexadecenoyl-CoA -> H+ + (2E)-Hexadecenoyl-CoA  (cytosol)
   Genes: scaffold00006_20334_19495

4. Octadecenoyl-coa cis-trans isomerization (rxn09038_c0), EC 5.3.3.8
   Octadecenoyl-CoA -> (2E)-Octadecenoyl-CoA  (cytosol)
   Genes: scaffold00006_20334_19495

5. tetradecenoyl-coa cis-trans isomerization (rxn09288_c0), EC 5.3.3.8
   Tetradecenoyl-CoA -> H+ + (2E)-Tetradecenoyl-CoA  (cytosol)
   Genes: scaffold00006_20334_19495

6. acyl-CoA oxidase (octadecanoyl-CoA), peroxisomal (rxn09475_c0), EC 1.3.3.6
   H+ + O2 + strcoa -> H2O2 + (2E)-Octadecenoyl-CoA  (cytosol)

7. acyl-CoA oxidase (hexadecanoyl-CoA), peroxisomal (rxn09476_c0), EC 1.3.3.6
   O2 + Palmitoyl-CoA -> H2O2 + (2E)-Hexadecenoyl-CoA  (cytosol)

8. acyl-CoA oxidase (rxn09477_c0), EC 1.3.3.6
   O2 + Myristoyl-CoA -> H2O2 + (2E)-Tetradecenoyl-CoA  (cytosol)

9. acyl-CoA oxidase (dodecanoyl-CoA), peroxisomal (rxn09478_c0), EC 1.3.3.6
   O2 + Lauroyl-CoA -> H2O2 + (2E)-Dodecenoyl-CoA  (cytosol)

10. acyl-CoA oxidase (decanoyl-CoA), peroxisomal (rxn09479_c0), EC 1.3.3.6
   O2 + Decanoyl-CoA -> H2O2 + (2E)-Decenoyl-CoA  (cytosol)